One subsystem of EMBL GEMs Risungbinella massiliensis GD1, a genome-scale metabolic model of Risungbinella massiliensis GD1: 3 reactions and 8 genes.
The model file names no subsystems; reactions are grouped by the subsystem or pathway that their identifiers have in BiGG, VMH, KEGG or MetaCyc, so a group may be only a fragment of its pathway.

1. Quinon:iron(III) oxidoreductase
   2 Fe3+ [extracellular space] + Ubiquinol [cytosol] → 2 Fe2+ [extracellular space] + 2 H+ [extracellular space] + Ubiquinone [cytosol]

2. Hydrogenase (menaquinone8: 2 protons)
   2 H+ [cytosol] + H2 [cytosol] + Menaquinone 8 [cytosol] → Menaquinol 8 [cytosol] + 2 H+ [extracellular space]
   Genes: WP_044641125.1 and WP_044641126.1 and WP_044641127.1 and WP_044641128.1 and WP_044641129.1 and WP_044641130.1 and WP_044641131.1 and WP_044641132.1

3. Ferredoxin NADPH linked hydrogenase
   2 H2 + NADP+ + Ferredoxin (oxidized form 4:2) ⇌ 3 H+ + NADPH + Ferredoxin (reduced form 4:2)  (cytosol)

Subsystem: Energy Metabolism